A KEGG organism pathway
Organism: Chlamydia pecorum W73 (Prokaryotes > Bacteria > Chlamydiota > Chlamydia)
Projected from a reference pathway through KEGG orthologs, so not all of it need apply to this organism.

[Reaction sequence 1 (genes listed for only part of it)]
(1) D-Glyceraldehyde 3-phosphate + Pyruvate <=> 1-Deoxy-D-xylulose 5-phosphate. Pyruvate + D-Glyceraldehyde 3-phosphate <=> 1-Deoxy-D-xylulose 5-phosphate + CO2 (R05636, EC 2.2.1.7). Catalysed by 1-deoxy-D-xylulose-5-phosphate synthase: dxs (CPE2_0304).
(2) 1-Deoxy-D-xylulose 5-phosphate => 2-C-Methyl-D-erythritol 4-phosphate. 2-C-Methyl-D-erythritol 4-phosphate + NADP+ <=> 1-Deoxy-D-xylulose 5-phosphate + NADPH + H+ (R05688, EC 1.1.1.267). Catalysed by 1-deoxy-D-xylulose-5-phosphate reductoisomerase: dxr (CPE2_0426).
(3) 2-C-Methyl-D-erythritol 4-phosphate => 4-(Cytidine 5'-diphospho)-2-C-methyl-D-erythritol. 2-C-Methyl-D-erythritol 4-phosphate + CTP <=> 4-(Cytidine 5'-diphospho)-2-C-methyl-D-erythritol + Diphosphate (R05633, EC 2.7.7.60). Catalysed by 2-C-methyl-D-erythritol 4-phosphate cytidylyltransferase: ispD (CPE2_0168).
(4) 4-(Cytidine 5'-diphospho)-2-C-methyl-D-erythritol => 2-Phospho-4-(cytidine 5'-diphospho)-2-C-methyl-D-erythritol. 4-(Cytidine 5'-diphospho)-2-C-methyl-D-erythritol + ATP <=> 2-Phospho-4-(cytidine 5'-diphospho)-2-C-methyl-D-erythritol + ADP (R05634, EC 2.7.1.148). Catalysed by 4-diphosphocytidyl-2-C-methyl-D-erythritol kinase: ispE (CPE2_0775).
(5) 2-Phospho-4-(cytidine 5'-diphospho)-2-C-methyl-D-erythritol => 2-C-Methyl-D-erythritol 2,4-cyclodiphosphate. 2-Phospho-4-(cytidine 5'-diphospho)-2-C-methyl-D-erythritol <=> 2-C-Methyl-D-erythritol 2,4-cyclodiphosphate + CMP (R05637, EC 4.6.1.12). Catalysed by 2-C-methyl-D-erythritol 2,4-cyclodiphosphate synthase: ispF (CPE2_0201).
(6) 2-C-Methyl-D-erythritol 2,4-cyclodiphosphate => 1-Hydroxy-2-methyl-2-butenyl 4-diphosphate. 2-C-Methyl-D-erythritol 2,4-cyclodiphosphate + 2 Reduced ferredoxin <=> 1-Hydroxy-2-methyl-2-butenyl 4-diphosphate + H2O + 2 Oxidized ferredoxin (R08689, EC 1.17.7.1). Catalysed by (E)-4-hydroxy-3-methylbut-2-enyl-diphosphate synthase: gcpE (CPE2_0407). Alternatively: 1-Hydroxy-2-methyl-2-butenyl 4-diphosphate + H2O + Oxidized flavodoxin <=> 2-C-Methyl-D-erythritol 2,4-cyclodiphosphate + Reduced flavodoxin (R10859, EC 1.17.7.3). Catalysed by (E)-4-hydroxy-3-methylbut-2-enyl-diphosphate synthase: gcpE.
(7) 1-Hydroxy-2-methyl-2-butenyl 4-diphosphate => Isopentenyl diphosphate. 1-Hydroxy-2-methyl-2-butenyl 4-diphosphate + 2 Reduced ferredoxin + 2 H+ <=> Isopentenyl diphosphate + 2 Oxidized ferredoxin + H2O (R05884, EC 1.17.7.4). Catalysed by 4-hydroxy-3-methylbut-2-en-1-yl diphosphate reductase: ispH (CPE2_0714).
(8) Isopentenyl diphosphate <=> Dimethylallyl diphosphate. Reaction R01123. No gene is listed for this step.

[Reaction sequence 2]
(1) Dimethylallyl diphosphate + Isopentenyl diphosphate => Geranyl diphosphate. Dimethylallyl diphosphate + Isopentenyl diphosphate <=> Diphosphate + Geranyl diphosphate (R01658, EC 2.5.1.1). Catalysed by geranylgeranyl diphosphate synthase, type II: ispA (CPE2_0966).
(2) Geranyl diphosphate + Isopentenyl diphosphate => trans,trans-Farnesyl diphosphate. Geranyl diphosphate + Isopentenyl diphosphate <=> Diphosphate + trans,trans-Farnesyl diphosphate (R02003, EC 2.5.1.10). Catalysed by geranylgeranyl diphosphate synthase, type II: ispA.
(3) trans,trans-Farnesyl diphosphate + Isopentenyl diphosphate => Geranylgeranyl diphosphate. trans,trans-Farnesyl diphosphate + Isopentenyl diphosphate <=> Diphosphate + Geranylgeranyl diphosphate (R02061, EC 2.5.1.29). Catalysed by geranylgeranyl diphosphate synthase, type II: ispA.

[Further reactions]
  trans-Anhydromevalonate 5-phosphate => Isopentenyl phosphate. trans-Anhydromevalonate 5-phosphate <=> Isopentenyl phosphate + CO2 (R12895, EC 4.1.1.126). Catalysed by flavin prenyltransferase: CPE2_0502.
  1-Hydroxy-2-methyl-2-butenyl 4-diphosphate => Dimethylallyl diphosphate. Dimethylallyl diphosphate + 2 Oxidized ferredoxin + H2O <=> 1-Hydroxy-2-methyl-2-butenyl 4-diphosphate + 2 Reduced ferredoxin + 2 H+ (R08210, EC 1.17.7.4). Catalysed by 4-hydroxy-3-methylbut-2-en-1-yl diphosphate reductase: ispH.
  trans,trans-Farnesyl diphosphate => di-trans,poly-cis-Undecaprenyl diphosphate. trans,trans-Farnesyl diphosphate + 8 Isopentenyl diphosphate <=> di-trans,poly-cis-Undecaprenyl diphosphate + 8 Diphosphate (R06447, EC 2.5.1.31). Catalysed by undecaprenyl diphosphate synthase: uppS (CPE2_0181).

Name of this pathway: Terpenoid backbone biosynthesis - Chlamydia pecorum W73
KEGG pathway cper00900
Class: Metabolism > Metabolism of terpenoids and polyketides
